46506.0 (lanl/friendlyNets): Phosphonate and phosphinate metabolism
Organism: Bacteroides stercoris
4 reactions and 4 genes.
The model file names no subsystems; reactions are grouped by the subsystem or pathway that their identifiers have in BiGG, VMH, KEGG or MetaCyc, so a group may be only a fragment of its pathway.

1. (2-Aminoethyl)phosphonate:pyruvate aminotransferase (rxn02900_c0), EC 2.6.1.37
   Ciliatine + Pyruvate <-> L-Alanine + Phosphonoacetaldehyde  (cytosol)
   Genes: UBE42428.1

2. 2-Phosphonoacetaldehyde phosphonohydrolase (rxn00537_c0), EC 3.11.1.1
   Phosphonoacetaldehyde + H2O -> Phosphate + H+ + Acetaldehyde  (cytosol)
   Genes: UBE42429.1

3. Phosphoenolpyruvate 2,3-phosphonomutase (rxn00462_c0), EC 5.4.2.9
   Phosphoenolpyruvate <-> 3-Phosphonopyruvate  (cytosol)
   Genes: UBE41374.1

4. 3-phosphonopyruvate carboxy-lyase (rxn02845_c0), EC 4.1.1.82
   3-Phosphonopyruvate + 2 H+ -> CO2 + Phosphonoacetaldehyde  (cytosol)
   Genes: UBE41375.1